bin77.mdl (vicru93/Community-scale-metabolic-modelling-in-AD): Citrate cycle (TCA cycle)
Organism: an organism or community that the file does not name
3 reactions and 6 genes.
The model file names no subsystems; reactions are grouped by the subsystem or pathway that their identifiers have in BiGG, VMH, KEGG or MetaCyc, so a group may be only a fragment of its pathway.

- L-Malate ⇌ H2O + Fumarate in the cytosol. (S)-malate hydro-lyase (fumarate-forming) (EC 4.2.1.2), encoded by bin77.fa_assembly.RAST.CDS.1350 or bin77.fa_assembly.RAST.CDS.1351.
- NAD + Isocitrate → NADH + CO2 + 2-Oxoglutarate in the cytosol. Isocitrate:NAD+ oxidoreductase (decarboxylating) (EC 1.1.1.286, 1.1.1.41), no gene assigned.
- CoA + 2-Oxoglutarate + 2 Oxidizedferredoxin → CO2 + H+ + Succinyl-CoA + 2 Reducedferredoxin in the cytosol. 2-oxoglutarate:ferredoxin oxidoreductase (decarboxylating) (EC 1.2.7.3), encoded by bin77.fa_assembly.RAST.CDS.1440 and bin77.fa_assembly.RAST.CDS.1437 and bin77.fa_assembly.RAST.CDS.1439 and bin77.fa_assembly.RAST.CDS.1438.